One subsystem of 1229492.3 (emmamglass/PATHGENN), a genome-scale metabolic model of Staphylococcus aureus 08BA02176: 19 reactions and 5 genes.
The model file names no subsystems; reactions are grouped by the subsystem or pathway that their identifiers have in BiGG, VMH, KEGG or MetaCyc, so a group may be only a fragment of its pathway.
The model names genes by KEGG entries, such as dex:HWD60_13890. These are probably homologs, not this organism's own genes.

1. (3S)-3-Hydroxyacyl-CoA hydro-lyase, EC 4.2.1.-, 4.2.1.134, 4.2.1.17
   (S)-3-Hydroxyacyl-CoA <=> trans-2-Enoyl-CoA + H2O  (cytosol)
   Genes: dex:HWD60_13890

2. 3-ketoacyl-CoA thiolase, EC 2.3.1.16
   3-Oxododecanoyl-CoA + CoA <=> Decanoyl-CoA + Acetyl-CoA  (cytosol)
   Genes: sug:SAPIG0241

3. Acetyl-Coa C-Acyltransferase, Putative / 3-Ketoacyl-Coa Thiolase, Putative, EC 2.3.1.16, 2.3.1.9
   Acetyl-CoA + Butyryl-CoA <=> 3-Oxohexanoyl-CoA + CoA  (cytosol)
   Genes: sug:SAPIG0650 or sug:SAPIG0241 or sud:ST398NM01_0434

4. 3-Hydroxyacyl-Coa Dehydrogenase (C6:0), EC 1.1.1.211, 1.1.1.35
   NADH + H+ + 3-Oxohexanoyl-CoA <=> NAD + (S)-Hydroxyhexanoyl-CoA  (cytosol)
   Genes: sud:ST398NM01_0242

5. Enoyl-Coa Hydratase (C6:0), EC 4.2.1.-, 4.2.1.17, 4.2.1.74
   (S)-Hydroxyhexanoyl-CoA <=> (2E)-Hexenoyl-CoA + H2O  (cytosol)
   Genes: dex:HWD60_13890

6. 3-ketoacyl-CoA thiolase, EC 2.3.1.155, 2.3.1.16
   3-Oxopalmitoyl-CoA + CoA <=> Myristoyl-CoA + Acetyl-CoA  (cytosol)
   Genes: sug:SAPIG0241

7. Acetyl-Coa C-Acyltransferase, Putative / 3-Ketoacyl-Coa Thiolase, Putative, EC 2.3.1.16
   Hexanoyl-CoA + Acetyl-CoA <=> 3-Oxooctanoyl-CoA + CoA  (cytosol)
   Genes: sug:SAPIG0241

8. 3-Hydroxyacyl-Coa Dehydrogenase (C8:0), EC 1.1.1.211, 1.1.1.35
   NADH + H+ + 3-Oxooctanoyl-CoA <=> NAD + (S)-Hydroxyoctanoyl-CoA  (cytosol)
   Genes: sud:ST398NM01_0242

9. Enoyl-Coa Hydratase (C8:0), EC 4.2.1.17, 4.2.1.74
   (S)-Hydroxyoctanoyl-CoA <=> (2E)-Octenoyl-CoA + H2O  (cytosol)
   Genes: dex:HWD60_13890

10. 3-ketoacyl-CoA thiolase, EC 2.3.1.16
   3-Oxotetradecanoyl-CoA + CoA <=> Lauroyl-CoA + Acetyl-CoA  (cytosol)
   Genes: sug:SAPIG0241

11. 3-ketoacyl-CoA thiolase, EC 2.3.1.16
   3-Oxodecanoyl-CoA + CoA <=> Octanoyl-CoA + Acetyl-CoA  (cytosol)
   Genes: sug:SAPIG0241

12. 3-Hydroxyacyl-Coa Dehydrogenase (C16:0), EC 1.1.1.211, 1.1.1.35
   NADH + H+ + 3-Oxopalmitoyl-CoA <=> NAD + (S)-3-Hydroxyhexadecanoyl-CoA  (cytosol)
   Genes: sud:ST398NM01_0242

13. Enoyl-Coa Hydratase (C16:0), EC 4.2.1.17, 4.2.1.74
   (S)-3-Hydroxyhexadecanoyl-CoA <=> (2E)-Hexadecenoyl-CoA + H2O  (cytosol)
   Genes: dex:HWD60_13890

14. 3-Hydroxyacyl-Coa Dehydrogenase (C10:0), EC 1.1.1.211, 1.1.1.35
   NADH + H+ + 3-Oxodecanoyl-CoA <=> NAD + (S)-Hydroxydecanoyl-CoA  (cytosol)
   Genes: sud:ST398NM01_0242

15. Enoyl-Coa Hydratase (C10:0), EC 4.2.1.17, 4.2.1.74
   (S)-Hydroxydecanoyl-CoA <=> (2E)-Decenoyl-CoA + H2O  (cytosol)
   Genes: dex:HWD60_13890

16. 3-Hydroxyacyl-Coa Dehydrogenase (C12:0), EC 1.1.1.211, 1.1.1.35
   NADH + H+ + 3-Oxododecanoyl-CoA <=> NAD + (S)-3-Hydroxydodecanoyl-CoA  (cytosol)
   Genes: sud:ST398NM01_0242

17. Enoyl-Coa Hydratase (C12:0), EC 4.2.1.17, 4.2.1.74
   (S)-3-Hydroxydodecanoyl-CoA <=> (2E)-Dodecenoyl-CoA + H2O  (cytosol)
   Genes: dex:HWD60_13890

18. 3-Hydroxyacyl-Coa Dehydrogenase (C14:0), EC 1.1.1.211, 1.1.1.35
   NADH + H+ + 3-Oxotetradecanoyl-CoA <=> NAD + (S)-3-Hydroxytetradecanoyl-CoA  (cytosol)
   Genes: sud:ST398NM01_0242

19. Enoyl-Coa Hydratase (C14:0), EC 4.2.1.17, 4.2.1.74
   (S)-3-Hydroxytetradecanoyl-CoA <=> (2E)-Tetradecenoyl-CoA + H2O  (cytosol)
   Genes: dex:HWD60_13890

Subsystem: Fatty acid elongation